Retinol metabolism in Staphylococcus aureus subsp. aureus 11819-97
Subsystem of Path2Models BMID000000142212, a genome-scale metabolic model of Staphylococcus aureus subsp. aureus 11819-97. It holds 2 reactions and 1 gene.
The model assigns no subsystems; reactions are grouped by the KEGG pathway of their KEGG reaction, so a group may be only a fragment of its pathway. Arrows are two-way because the pipeline did not curate directions.

reaction | equation | compartment | EC | gene rule | PMID
retinol:NAD+ oxidoreductase | H(+) + NADH(2-) + retinal ⇌ all-trans-retinol + NAD(+) | intracellular | 1.1.1.1, 1.1.1.105 | MS7_0658 | -
retinol: NADP+ oxidoreductase | H(+) + retinal + NADPH ⇌ all-trans-retinol + NADP(+) | intracellular | 1.1.1.-, 1.1.1.105, 1.1.1.300 | MS7_0658 | -